Cardiolipin Biosynthesis CL(22:5(7Z,10Z,13Z,16Z,19Z)/22:5(4Z,7Z,10Z,13Z,16Z)/22:6(4Z,7Z,10Z,13Z,16Z,19Z)/16:0) (SMP0080320, PW081336)

Organism: Bos taurus
Category: Metabolic

Steps
1. NADH + Dihydroxyacetone phosphate + Hydrogen Ion => NAD + Glycerol 3-phosphate; catalyst: Glycerol-3-phosphate dehydrogenase [NAD(+)], cytoplasmic (GPD1)
2. Clupanodonoyl-CoA + Glycerol 3-phosphate => Coenzyme A + LPA(22:5(7Z,10Z,13Z,16Z,19Z)/0:0); catalyst: Dihydroxyacetone phosphate acyltransferase (GNPAT)
3. Osbondoyl-CoA + LPA(22:5(7Z,10Z,13Z,16Z,19Z)/0:0) => Coenzyme A + PA(22:5(7Z,10Z,13Z,16Z,19Z)/22:5(4Z,7Z,10Z,13Z,16Z)); catalyst: 1-acyl-sn-glycerol-3-phosphate acyltransferase delta (AGPAT4)
4. Transport: PA(22:5(7Z,10Z,13Z,16Z,19Z)/22:5(4Z,7Z,10Z,13Z,16Z)) [Mitochondrial Outer Membrane] => PA(22:5(7Z,10Z,13Z,16Z,19Z)/22:5(4Z,7Z,10Z,13Z,16Z)) [Mitochondrial Inner Membrane]
5. Cytidine triphosphate + PA(22:5(7Z,10Z,13Z,16Z,19Z)/22:5(4Z,7Z,10Z,13Z,16Z)) => CDP-DG(22:5(7Z,10Z,13Z,16Z,19Z)/22:5(4Z,7Z,10Z,13Z,16Z)) + Pyrophosphate; catalyst: Phosphatidate cytidylyltransferase 2 (CDS2); EC 2.7.7.41
6. CDP-DG(22:5(7Z,10Z,13Z,16Z,19Z)/22:5(4Z,7Z,10Z,13Z,16Z)) + Glycerol 3-phosphate => Cytidine monophosphate + PGP(22:5(7Z,10Z,13Z,16Z,19Z)/22:5(4Z,7Z,10Z,13Z,16Z)); catalyst: CDP-diacylglycerol--glycerol-3-phosphate 3-phosphatidyltransferase, mitochondrial (PGS1); EC 2.7.8.5
7. Water + PGP(22:5(7Z,10Z,13Z,16Z,19Z)/22:5(4Z,7Z,10Z,13Z,16Z)) => PG(22:5(7Z,10Z,13Z,16Z,19Z)/22:5(4Z,7Z,10Z,13Z,16Z)) + Phosphate; catalyst: Protein tyrosine phosphatase, mitochondrial 1 (PTPMT1)
8. CDP-DG(22:6(4Z,7Z,10Z,13Z,16Z,19Z)/16:0) + PG(22:5(7Z,10Z,13Z,16Z,19Z)/22:5(4Z,7Z,10Z,13Z,16Z)) => Cytidine monophosphate + CL(22:5(7Z,10Z,13Z,16Z,19Z)/22:5(4Z,7Z,10Z,13Z,16Z)/22:6(4Z,7Z,10Z,13Z,16Z,19Z)/16:0); catalyst: CRLS1 protein (CRLS1)

Linked pathways
Glycolysis via Dihydroxyacetone phosphate

Proteins
Glycerol-3-phosphate dehydrogenase [NAD(+)], cytoplasmic (GPD1, Q5EA88); Phosphatidate cytidylyltransferase 2 (CDS2, A0JNC1); Dihydroxyacetone phosphate acyltransferase (GNPAT, A4IF87); CDP-diacylglycerol--glycerol-3-phosphate 3-phosphatidyltransferase, mitochondrial (PGS1, Q2KJ28); CRLS1 protein (CRLS1, A5PJS7); Protein tyrosine phosphatase, mitochondrial 1 (PTPMT1, Q2NKZ7); 1-acyl-sn-glycerol-3-phosphate acyltransferase delta (AGPAT4, Q5E9R2)

Metabolites
CDP-DG(22:5(7Z,10Z,13Z,16Z,19Z)/22:5(4Z,7Z,10Z,13Z,16Z)); CDP-DG(22:6(4Z,7Z,10Z,13Z,16Z,19Z)/16:0); CL(22:5(7Z,10Z,13Z,16Z,19Z)/22:5(4Z,7Z,10Z,13Z,16Z)/22:6(4Z,7Z,10Z,13Z,16Z,19Z)/16:0); Clupanodonoyl-CoA; Coenzyme A; Cytidine monophosphate; Cytidine triphosphate; Dihydroxyacetone phosphate; Glycerol 3-phosphate; Hydrogen Ion; LPA(22:5(7Z,10Z,13Z,16Z,19Z)/0:0); NAD; NADH; Osbondoyl-CoA; PA(22:5(7Z,10Z,13Z,16Z,19Z)/22:5(4Z,7Z,10Z,13Z,16Z)); PG(22:5(7Z,10Z,13Z,16Z,19Z)/22:5(4Z,7Z,10Z,13Z,16Z)); PGP(22:5(7Z,10Z,13Z,16Z,19Z)/22:5(4Z,7Z,10Z,13Z,16Z)); Phosphate; Pyrophosphate; Water

Summary
Cardiolipin (CL) is an important component of the inner mitochondrial membrane where it constitutes about 20% of the total lipid composition. It is essential for the optimal function of numerous enzymes that are involved in mitochondrial energy metabolism. (Wikipedia) Cardiolipin biosynthesis occurs mainly in the mitochondria, but there also exists an alternative synthesis route for CDP-diacylglycerol that takes place in the endoplasmic reticulum. This second route may supplement this pathway. All membrane-localized enzymes are coloured dark green in the image. First, dihydroxyacetone phosphate (or glycerone phosphate) from glycolysis is used by the cytosolic enzyme glycerol-3-phosphate dehydrogenase [NAD(+)] to synthesize sn-glycerol 3-phosphate. Second, the mitochondrial outer membrane enzyme glycerol-3-phosphate acyltransferase esterifies an acyl-group to the sn-1 position of sn-glycerol 3-phosphate to form 1-acyl-sn-glycerol 3-phosphate (lysophosphatidic acid or LPA). Third, the enzyme 1-acyl-sn-glycerol-3-phosphate acyltransferase converts LPA into phosphatidic acid (PA or 1,2-diacyl-sn-glycerol 3-phosphate) by esterifying an acyl-group to the sn-2 position of the glycerol backbone. PA is then transferred to the inner mitochondrial membrane to continue cardiolipin synthesis. Fourth, magnesium-dependent phosphatidate cytidylyltransferase catalyzes the conversion of PA into CDP-diacylglycerol. Fifth, CDP-diacylglycerol--glycerol-3-phosphate 3-phosphatidyltransferase synthesizes phosphatidylglycerophosphate (PGP). Sixth, phosphatidylglycerophosphatase and protein-tyrosine phosphatase dephosphorylates PGP to form phosphatidylglycerol (PG). Last, cardiolipin synthase catalyzes the synthesis of cardiolipin by transferring a phosphatidyl group from a second CDP-diacylglycerol to PG. It requires a divalent metal cation cofactor.